A KEGG organism pathway
Organism: Diaphorobacter sp. LI3
The steps and any description are KEGG's general ones. This genome's genes are matched to them by orthology.
Only part of this genome's gene assignments is listed here.

Reactions
* LL-2,6-Diaminoheptanedioate <=> meso-2,6-Diaminoheptanedioate (R02735, EC 5.1.1.7). Catalysed by diaminopimelate epimerase: dapF (MRB47_04150).

The pathway described above: D-Amino acid metabolism - Diaphorobacter sp. LI3
KEGG pathway dil00470
Class: Metabolism > Metabolism of other amino acids
